De Novo Triacylglycerol Biosynthesis TG(a-21:0/18:0/i-13:0) (SMP0106789, PW107830)

Organism: Rattus norvegicus
Category: Metabolic

Summary:
A triglyceride (TG, triacylglycerol, TAG, or triacylglyceride) is an ester derived from glycerol and three fatty acids. Triglycerides are the main constituents of body fat in humans and other animals, as well as vegetable fat. They are also present in the blood to enable the bidirectional transference of adipose fat and blood glucose from the liver, and are a major component of human skin oils (Wikipedia). De novo biosynthesis of triglycerides is also known as the phosphatidic acid pathway, and it is mainly associated with the liver and adipose tissue. All membrane-localized enzymes are coloured dark green in the image. First, dihydroxyacetone phosphate (or glycerone phosphate) from glycolysis is used by the cytosolic enzyme glycerol-3-phosphate dehydrogenase [NAD(+)] to synthesize sn-glycerol 3-phosphate. Second, the mitochondrial outer membrane enzyme glycerol-3-phosphate acyltransferase esterifies an acyl-group to the sn-1 position of sn-glycerol 3-phosphate to form 1-acyl-sn-glycerol 3-phosphate (lysophosphatidic acid or LPA). The next three steps are localized to the endoplasmic reticulum membrane. The enzyme 1-acyl-sn-glycerol-3-phosphate acyltransferase converts LPA into phosphatidic acid (1,2-diacyl-sn-glycerol 3-phosphate) by esterifying an acyl-group to the sn-2 position of the glycerol backbone. Next, magnesium-dependent phosphatidate phosphatase catalyzes the conversion of phosphatidic acid into diacylglycerol. Last, the enzyme diacylglycerol O-acyltransferase synthesizes triacylglycerol from diacylglycerol and a fatty acyl-CoA.

Steps:
1. NADH + Dihydroxyacetone phosphate + Hydrogen Ion => NAD + Glycerol 3-phosphate; enzyme: Glycerol-3-phosphate dehydrogenase [NAD(+)], cytoplasmic (Gpd1l)
2. Anteisoheneicosanoyl-CoA + Glycerol 3-phosphate => Coenzyme A + LPA(a-21:0/0:0); enzyme: Glycerol-3-phosphate acyltransferase 2, mitochondrial (Gpat2)
3. Transport: LPA(a-21:0/0:0) [Mitochondrial Outer Membrane] => LPA(a-21:0/0:0) [Endoplasmic Reticulum Membrane]
4. Stearoyl-CoA + LPA(a-21:0/0:0) => Coenzyme A + PA(a-21:0/18:0); enzyme: 1-acylglycerol-3-phosphate O-acyltransferase 1
5. Water + PA(a-21:0/18:0) => DG(a-21:0/18:0/0:0) + Phosphate; enzyme: Lipin 2
6. DG(a-21:0/18:0/0:0) + Isotridecanoyl-CoA => Coenzyme A + TG(a-21:0/18:0/i-13:0); enzyme: Diacylglycerol O-acyltransferase (Dgat1)

Linked pathways:
Glycolysis via Dihydroxyacetone phosphate

Proteins:
Glycerol-3-phosphate dehydrogenase [NAD(+)] (Gpd1l, D3ZAP9); Glycerol-3-phosphate acyltransferase 2, mitochondrial (Gpat2, D3ZI76); 1-acylglycerol-3-phosphate O-acyltransferase 1; Lipin 2; Diacylglycerol O-acyltransferase 1 (Dgat1, Q9ERM3)

Metabolites:
Anteisoheneicosanoyl-CoA; Coenzyme A; DG(a-21:0/18:0/0:0); Dihydroxyacetone phosphate; Glycerol 3-phosphate; Hydrogen Ion; Isotridecanoyl-CoA; LPA(a-21:0/0:0); NAD; NADH; PA(a-21:0/18:0); Phosphate; Stearoyl-CoA; TG(a-21:0/18:0/i-13:0); Water